One subsystem of AOryzifermentans (Anna-cell/mimeco), a genome-scale metabolic model of an organism or community that the file does not name: 4 reactions and 2 genes.

reaction | equation | compartment | EC | gene rule | PMID
ATP:sulfate adenylyltransferase | ATP + Sulfate <=> PPi + APS | cytosol | 2.7.7.4 | WP_089178924.1 and WP_089178925.1 | -
ATP:adenylylsulfate 3'-phosphotransferase | ATP + APS => H+ + ADP + 3-phosphoadenylylsulfate | cytosol | 2.7.1.25 | WP_089178925.1 | -
ATP:selenate adenylyltransferase | ATP + Selenate => PPi + H+ + Adenylylselenate | cytosol | 2.7.7.4 | WP_089178924.1 and WP_089178925.1 | -
ATP:adenylylsulfate 3'-phosphotransferase | ATP + Adenylylselenate => H+ + ADP + 3'-Phosphoadenylylselenate | cytosol | 2.7.1.25 | WP_089178925.1 | -

Subsystem: sulfate activation for sulfonation